Cardiolipin Biosynthesis CL(a-15:0/17:0/i-22:0/i-22:0) (SMP0302631)

Organism: Mus musculus
Category: Metabolite Pathway / Metabolic

Summary:
Cardiolipin (CL) is an important component of the inner mitochondrial membrane where it constitutes about 20% of the total lipid composition. It is essential for the optimal function of numerous enzymes that are involved in mitochondrial energy metabolism (Wikipedia). Cardiolipin biosynthesis occurs mainly in the mitochondria, but there also exists an alternative synthesis route for CDP-diacylglycerol that takes place in the endoplasmic reticulum. This second route may supplement this pathway. All membrane-localized enzymes are coloured dark green in the image. First, dihydroxyacetone phosphate (or glycerone phosphate) from glycolysis is used by the cytosolic enzyme glycerol-3-phosphate dehydrogenase [NAD(+)] to synthesize sn-glycerol 3-phosphate. Second, the mitochondrial outer membrane enzyme glycerol-3-phosphate acyltransferase esterifies an acyl-group to the sn-1 position of sn-glycerol 3-phosphate to form 1-acyl-sn-glycerol 3-phosphate (lysophosphatidic acid or LPA). Third, the enzyme 1-acyl-sn-glycerol-3-phosphate acyltransferase converts LPA into phosphatidic acid (PA or 1,2-diacyl-sn-glycerol 3-phosphate) by esterifying an acyl-group to the sn-2 position of the glycerol backbone. PA is then transferred to the inner mitochondrial membrane to continue cardiolipin synthesis. Fourth, magnesium-dependent phosphatidate cytidylyltransferase catalyzes the conversion of PA into CDP-diacylglycerol. Fifth, CDP-diacylglycerol--glycerol-3-phosphate 3-phosphatidyltransferase synthesizes phosphatidylglycerophosphate (PGP). Sixth, phosphatidylglycerophosphatase and protein-tyrosine phosphatase dephosphorylates PGP to form phosphatidylglycerol (PG). Last, cardiolipin synthase catalyzes the synthesis of cardiolipin by transferring a phosphatidyl group from a second CDP-diacylglycerol to PG. It requires a divalent metal cation cofactor.

References:
PMID 3027100, PMID 3755721, PMID 3015943, PMID 1721057, PMID 16682971, PMID 16141072